AUG15_reduced_model_CF_ZeLa_P2_Bio145 (LewisLabUCSD/iCHO3K): UREA CYCLE
Organism: an organism or community that the file does not name
16 reactions and 23 genes.

1. glutamate 5-kinase (m) (GLU5Km), EC 2.7.2.11
   l-glutamate(1-) + atp c10h12n5o13p3 => adp c10h12n5o10p2 + l-glutamate 5-phosphate  (mitochondrion)
   Genes: Aldh18a1

2. glutamate-5-semialdehyde dehydrogenase (m) (G5SDym), EC 1.2.1.41
   H+ + NADPH + l-glutamate 5-phosphate => NADP+ + phosphate + l-glutamate 5-semialdehyde  (mitochondrion)
   Genes: Aldh18a1

3. glycine amidinotransferase (c) (GLYAMDTRc), EC 2.1.4.1
   l-argininium(1+) + glycine <=> ornithine + guanidinoacetate  (cytosol)
   Genes: Gatm

4. guanidinoacetate N-methyltransferase (c) (GACMTRc), EC 2.1.1.2
   s-adenosyl-l-methionine + guanidinoacetate <=> H+ + s-adenosyl-l-homocysteine + creatine cytosol  (cytosol)
   Genes: Gamt

5. Ornithine Decarboxylase (ORNDC), EC 4.1.1.17
   H+ + ornithine => co2 + putrescine  (cytosol)
   Genes: Odc1

6. GapFill-R01920 (SPMS), EC 2.5.1.16
   s-adenosylmethioninamine + putrescine <=> H+ + 5-methylthioadenosine + spermidine  (cytosol)
   Genes: Srm

7. RE1897 (RE1897C), EC 2.5.1.46
   NAD+ + spermidine <=> H+ + NADH + dehydrospermidine  (cytosol)
   Genes: Dhps

8. dehydrospermidine:N-4-aminobutylidenetransferase (RE1898C)
   dehydrospermidine <=> 1 3 diaminopropane c3h12n2 + 1-pyrrolinium  (cytosol)
   Genes: Dhps

9. 4-Aminobutanal dehydratase (RE0691C), EC 2.6.1.82
   4-aminobutanal <=> h2o + 1-pyrrolinium  (cytosol)

10. spermine synthase (SPRMS), EC 2.5.1.16, 2.5.1.22
   s-adenosylmethioninamine + spermidine => H+ + 5-methylthioadenosine + spermine c10h30n4  (cytosol)
   Genes: Sms or LOC100769680 or LOC100765797 or LOC100769528

11. HCO3 equilibration reaction (HCO3E), EC 4.2.1.1
   h2o + co2 <=> H+ + bicarbonate  (cytosol)
   Genes: Ca2 or Ca3 or Ca1 or Ca13 or Ca4 or Ca7 or Ca12 or Ca14

12. HCO3 equilibration reaction, mitochondrial (HCO3Em), EC 4.2.1.1
   h2o + co2 <=> H+ + bicarbonate  (mitochondrion)
   Genes: Ca5a or Ca5b

13. pyrroline-5-carboxylate reductase (P5CRx), EC 1.5.1.2, 1.5.99.8
   2 H+ + NADH + 1-pyrroline-5-carboxylate => NAD+ + l-proline  (cytosol)
   Genes: Pycr2 or Pycr3

14. glutamine-pyruvate aminotransferase (r0156), EC 2.6.1.15
   l-glutamine + pyruvate => l-alanine + 2-oxoglutaramate  (cytosol)

15. glutamine-pyruvate aminotransferase (mitochondrial) (r0157), EC 2.6.1.15
   pyruvate + l-glutamine => l-alanine + 2-oxoglutaramate  (mitochondrion)

16. 2-Oxoglutaramate amidohydrolase (mitochondrial) (r0086), EC 3.5.1.111, 3.5.1.3
   h2o + 2-oxoglutaramate => ammonium + 2-oxoglutarate  (mitochondrion)
   Genes: Nit2